One subsystem of bin12.mdl (vicru93/Community-scale-metabolic-modelling-in-AD), a genome-scale metabolic model of an organism or community that the file does not name: 8 reactions and 17 genes.
The model file names no subsystems; reactions are grouped by the subsystem or pathway that their identifiers have in BiGG, VMH, KEGG or MetaCyc, so a group may be only a fragment of its pathway.

reaction | equation | compartment | EC | gene rule | PMID
phosphate:oxaloacetate carboxy-lyase (adding phosphate;phosphoenolpyruvate-forming) | Phosphate + Oxaloacetate + H+ <=> H2O + CO2 + Phosphoenolpyruvate | cytosol | 4.1.1.31 | bin12.fa_assembly.RAST.CDS.2454 and bin12.fa_assembly.RAST.CDS.2454_mRNA | -
oxaloacetate carboxy-lyase (pyruvate-forming) | Oxaloacetate + H+ => CO2 + Pyruvate | cytosol | 1.1.1.40, 4.1.1.112, 4.1.1.3, 1.1.1.38 | bin12.fa_assembly.RAST.CDS.1673 | -
Acetyl-CoA:formate C-acetyltransferase | CoA + Pyruvate => Acetyl-CoA + Formate | cytosol | 2.3.1.54 | bin12.fa_assembly.RAST.CDS.269 and bin12.fa_assembly.RAST.CDS.269_mRNA | -
acetyl-CoA:glyoxylate C-acetyltransferase (thioester-hydrolysing, carboxymethyl-forming) | H2O + Acetyl-CoA + Glyoxalate => CoA + H+ + L-Malate | cytosol | 2.3.3.9, 4.1.3.2 | bin12.fa_assembly.RAST.CDS.1317_mRNA and bin12.fa_assembly.RAST.CDS.1317 | -
(S)-Malate:NADP+ oxidoreductase(oxaloacetate-decarboxylating) | NADP + L-Malate => NADPH + CO2 + Pyruvate | cytosol | 1.1.1.40 | bin12.fa_assembly.RAST.CDS.2483 and bin12.fa_assembly.RAST.CDS.2483_mRNA | -
(S)-lactaldehyde:NAD+ oxidoreductase | H2O + NAD + L-Lactaldehyde <=> NADH + 2 H+ + L-Lactate | cytosol | 1.2.1.-, 1.2.1.21, 1.2.1.22 | bin12.fa_assembly.RAST.CDS.405_mRNA and bin12.fa_assembly.RAST.CDS.1331 and bin12.fa_assembly.RAST.CDS.1331_mRNA and bin12.fa_assembly.RAST.CDS.405 | -
Acetyl phosphate phosphohydrolase | H2O + Acetylphosphate => Phosphate + Acetate + H+ | cytosol | 3.6.1.7 | bin12.fa_assembly.RAST.CDS.2546 and bin12.fa_assembly.RAST.CDS.2546_mRNA | -
(R)-S-Lactoylglutathione methylglyoxal-lyase (isomerizing) | (R)-S-Lactoylglutathione <=> GSH + 2-Oxopropanal | cytosol | 4.4.1.5 | bin12.fa_assembly.RAST.CDS.1889 and bin12.fa_assembly.RAST.CDS.1889_mRNA | -

Genes: bin12.fa_assembly.RAST.CDS.2454, bin12.fa_assembly.RAST.CDS.2454_mRNA, bin12.fa_assembly.RAST.CDS.1673, bin12.fa_assembly.RAST.CDS.405_mRNA, bin12.fa_assembly.RAST.CDS.1331, bin12.fa_assembly.RAST.CDS.1331_mRNA, bin12.fa_assembly.RAST.CDS.405, bin12.fa_assembly.RAST.CDS.2546, bin12.fa_assembly.RAST.CDS.2546_mRNA, bin12.fa_assembly.RAST.CDS.2483, bin12.fa_assembly.RAST.CDS.2483_mRNA, bin12.fa_assembly.RAST.CDS.269, bin12.fa_assembly.RAST.CDS.269_mRNA, bin12.fa_assembly.RAST.CDS.1317_mRNA, bin12.fa_assembly.RAST.CDS.1317, bin12.fa_assembly.RAST.CDS.1889, bin12.fa_assembly.RAST.CDS.1889_mRNA

Subsystem: Pyruvate metabolism